# Nucleotide metabolism - Thiomicrorhabdus immobilis
KEGG pathway tib01232
Organism: Thiomicrorhabdus immobilis (Prokaryotes > Bacteria > other Gammaproteobacteria > Thiomicrorhabdus)
The steps and any description are KEGG's general ones. This genome's genes are matched to them by orthology.
Class: Pathway map

[Deoxyribonucleotide biosynthesis, ADP/GDP/CDP/UDP => dATP/dGTP/dCTP/dUTP (module M00053, complete in this genome)]
(1) ADP => dADP. dADP + Thioredoxin disulfide + H2O <=> Thioredoxin + ADP (R02017, EC 1.17.4.1). Catalysed by ribonucleoside-diphosphate reductase alpha chain: nrdA (THMIRHAM_18320); ribonucleoside-diphosphate reductase beta chain: nrdB (THMIRHAM_18420).
(2) dADP <=> dATP. ATP + dADP <=> ADP + dATP (R01137, EC 2.7.4.6). Catalysed by nucleoside-diphosphate kinase: ndk (THMIRHAM_15990).
(3) New starting compound: GDP => dGDP. dGDP + Thioredoxin disulfide + H2O <=> GDP + Thioredoxin (R02019, EC 1.17.4.1). Catalysed by ribonucleoside-diphosphate reductase alpha chain: nrdA; ribonucleoside-diphosphate reductase beta chain: nrdB.
(4) dGDP <=> dGTP. ATP + dGDP <=> ADP + dGTP (R01857, EC 2.7.4.6). Catalysed by nucleoside-diphosphate kinase: ndk.
(5) New starting compound: CDP => dCDP. dCDP + Thioredoxin disulfide + H2O <=> Thioredoxin + CDP (R02024, EC 1.17.4.1). Catalysed by ribonucleoside-diphosphate reductase alpha chain: nrdA; ribonucleoside-diphosphate reductase beta chain: nrdB.
(6) dCDP <=> dCTP. ATP + dCDP <=> ADP + dCTP (R02326, EC 2.7.4.6). Catalysed by nucleoside-diphosphate kinase: ndk.
(7) New starting compound: UDP <=> dUDP. dUDP + Thioredoxin disulfide + H2O <=> Thioredoxin + UDP (R02018, EC 1.17.4.1). Catalysed by ribonucleoside-diphosphate reductase alpha chain: nrdA; ribonucleoside-diphosphate reductase beta chain: nrdB.
(8) dUDP <=> dUTP. ATP + dUDP <=> ADP + dUTP (R02331, EC 2.7.4.6). Catalysed by nucleoside-diphosphate kinase: ndk.

[Pyrimidine deoxyribonucleotide biosynthesis, UDP => dTTP (module M00938, complete in this genome)]
(1) UDP <=> dUDP. Reaction R02018 (nrdA, nrdB), as in step 7 of module M00053.
(2) dUDP <=> dUTP. Reaction R02331 (ndk), as in step 8 of module M00053.
(3) dUTP => dUMP. dUTP + H2O <=> dUMP + Diphosphate (R02100, EC 3.6.1.23). Catalysed by dUTP diphosphatase: dut_2 (THMIRHAM_19650).
(4) dUMP => dTMP. dUMP + 5,10-Methylenetetrahydrofolate <=> Dihydrofolate + dTMP (R02101, EC 2.1.1.45). Catalysed by thymidylate synthase: thyA (THMIRHAM_16490).
(5) dTMP => dTDP. ATP + dTMP <=> ADP + dTDP (R02094, EC 2.7.4.9). Catalysed by dTMP kinase: tmk (THMIRHAM_08470).
(6) dTDP <=> dTTP. ATP + dTDP <=> ADP + dTTP (R02093, EC 2.7.4.6). Catalysed by nucleoside-diphosphate kinase: ndk.

[Guanine ribonucleotide biosynthesis, IMP => GDP,GTP (module M00050, complete in this genome)]
(1) IMP => Xanthosine 5'-phosphate. IMP + NAD+ + H2O <=> Xanthosine 5'-phosphate + NADH + H+ (R01130, EC 1.1.1.205). Catalysed by IMP dehydrogenase: guaB (THMIRHAM_06800).
(2) Xanthosine 5'-phosphate => GMP. ATP + Xanthosine 5'-phosphate + Ammonia <=> AMP + Diphosphate + GMP (R01230, EC 6.3.5.2). Catalysed by GMP synthase (glutamine-hydrolysing): guaA (THMIRHAM_06810). Alternatively: ATP + Xanthosine 5'-phosphate + L-Glutamine + H2O <=> AMP + Diphosphate + GMP + L-Glutamate (R01231, EC 6.3.5.2). Catalysed by GMP synthase (glutamine-hydrolysing): guaA.
(3) GMP <=> GDP. ATP + GMP <=> ADP + GDP (R00332, EC 2.7.4.8). Catalysed by guanylate kinase: gmk (THMIRHAM_22000).
(4) GDP <=> GTP. ATP + GDP <=> ADP + GTP (R00330, EC 2.7.4.6). Catalysed by nucleoside-diphosphate kinase: ndk.

[Pyrimidine ribonucleotide biosynthesis, UMP => UDP/UTP,CDP/CTP (module M00052, complete in this genome)]
(1) UMP <=> UDP. ATP + UMP <=> ADP + UDP (R00158, EC 2.7.4.22). Catalysed by uridylate kinase: pyrH (THMIRHAM_12260).
(2) UDP <=> UTP. ATP + UDP <=> ADP + UTP (R00156, EC 2.7.4.6). Catalysed by nucleoside-diphosphate kinase: ndk.
(3) UTP => CTP. ATP + UTP + Ammonia <=> ADP + Orthophosphate + CTP (R00571, EC 6.3.4.2). Catalysed by CTP synthase: pyrG (THMIRHAM_12030). Alternatively: ATP + UTP + L-Glutamine + H2O <=> ADP + Orthophosphate + CTP + L-Glutamate (R00573, EC 6.3.4.2). Catalysed by CTP synthase: pyrG.
(4) CTP <=> CDP. ATP + CDP <=> ADP + CTP (R00570, EC 2.7.4.6). Catalysed by nucleoside-diphosphate kinase: ndk.

[Adenine ribonucleotide biosynthesis, IMP => ADP,ATP (module M00049, complete in this genome)]
(1) IMP => N6-(1,2-Dicarboxyethyl)-AMP. GTP + IMP + L-Aspartate <=> GDP + Orthophosphate + N6-(1,2-Dicarboxyethyl)-AMP (R01135, EC 6.3.4.4). Catalysed by adenylosuccinate synthase: purA (THMIRHAM_10200).
(2) N6-(1,2-Dicarboxyethyl)-AMP => AMP. N6-(1,2-Dicarboxyethyl)-AMP <=> Fumarate + AMP (R01083, EC 4.3.2.2). Catalysed by adenylosuccinate lyase: purB (THMIRHAM_10800).
(3) AMP <=> ADP. ATP + AMP <=> 2 ADP (R00127, EC 2.7.4.3). Catalysed by adenylate kinase: adk (THMIRHAM_20840).
(4) ADP <=> ATP. ATP + NDP <=> ADP + Nucleoside triphosphate (R00331, EC 2.7.4.6). Catalysed by nucleoside-diphosphate kinase: ndk.

[Adenine ribonucleotide degradation, AMP => Urate (module M00958, partly present)]
(1) AMP => IMP. Reaction R00181. No gene is listed for this step.
(2) IMP => Inosine. IMP + H2O <=> Inosine + Orthophosphate (R01126, EC 3.1.3.5, 3.1.3.-). Catalysed by 5'/3'-nucleotidase: surE (THMIRHAM_11980); GMP/IMP 5'-nucleotidase: THMIRHAM_18360.
(3) From the substrate of step 1: AMP => Adenosine. AMP + H2O <=> Adenosine + Orthophosphate (R00183, EC 3.1.3.5). Catalysed by 5'/3'-nucleotidase: surE.
(4) Adenosine => Inosine. Adenosine + H2O <=> Inosine + Ammonia (R01560, EC 3.5.4.4). Catalysed by purine-nucleoside/S-methyl-5'-thioadenosine phosphorylase / adenosine deaminase: THMIRHAM_13300.
(5) Inosine <=> Hypoxanthine. Inosine + Orthophosphate <=> Hypoxanthine + alpha-D-Ribose 1-phosphate (R01863, EC 2.4.2.1). Catalysed by purine-nucleoside/S-methyl-5'-thioadenosine phosphorylase / adenosine deaminase: THMIRHAM_13300; purine/pyrimidine-nucleoside phosphorylase: THMIRHAM_15370.
(6) Hypoxanthine => Xanthine. Reaction R01768 or R01769. No gene is listed for this step.
(7) Xanthine => Urate. Reaction R02103 or R02107. No gene is listed for this step.

[Guanine ribonucleotide degradation, GMP => Urate (module M00959, partly present)]
(1) GMP => Guanosine. GMP + H2O <=> Guanosine + Orthophosphate (R01227, EC 3.1.3.5, 3.1.3.-). Catalysed by 5'/3'-nucleotidase: surE; GMP/IMP 5'-nucleotidase: THMIRHAM_18360.
(2) Guanosine <=> Guanine. Guanosine + Orthophosphate <=> Guanine + alpha-D-Ribose 1-phosphate (R02147, EC 2.4.2.1). Catalysed by purine-nucleoside/S-methyl-5'-thioadenosine phosphorylase / adenosine deaminase: THMIRHAM_13300; purine/pyrimidine-nucleoside phosphorylase: THMIRHAM_15370.
(3) Guanine => Xanthine. Reaction R01676. No gene is listed for this step.
(4) Xanthine => Urate. Reaction R02103 or R02107. No gene is listed for this step.

[Further reactions]
AMP => Adenine. AMP + H2O <=> Adenine + D-Ribose 5-phosphate (R00182, EC 3.2.2.4). Catalysed by pyrimidine/purine-5'-nucleotide nucleosidase: THMIRHAM_19430.
Adenine <=> AMP. AMP + Diphosphate <=> Adenine + 5-Phospho-alpha-D-ribose 1-diphosphate (R00190, EC 2.4.2.7). Catalysed by adenine phosphoribosyltransferase: apt (THMIRHAM_01100).
dGTP => Deoxyguanosine. dGTP + H2O <=> Deoxyguanosine + Triphosphate (R01856, EC 3.1.5.1). Catalysed by dGTPase: THMIRHAM_14300.
dGMP => Deoxyguanosine. dGMP + H2O <=> Deoxyguanosine + Orthophosphate (R01968, EC 3.1.3.5). Catalysed by 5'/3'-nucleotidase: surE.
dGMP <=> dGDP. ATP + dGMP <=> ADP + dGDP (R02090, EC 2.7.4.8). Catalysed by guanylate kinase: gmk.
CMP => Cytosine. CMP + H2O <=> Cytosine + D-Ribose 5-phosphate (R00510, EC 3.2.2.10). Catalysed by pyrimidine/purine-5'-nucleotide nucleosidase: THMIRHAM_19430.
Uracil => UMP. UMP + Diphosphate <=> Uracil + 5-Phospho-alpha-D-ribose 1-diphosphate (R00966, EC 2.4.2.9). Catalysed by pyrimidine operon attenuation protein / uracil phosphoribosyltransferase: pyrR (THMIRHAM_18970).
UMP => Uridine. UMP + H2O <=> Uridine + Orthophosphate (R00963, EC 3.1.3.5). Catalysed by 5'/3'-nucleotidase: surE.
UMP => Uracil. UMP + H2O <=> Uracil + D-Ribose 5-phosphate (R12955, EC 3.2.2.10). Catalysed by pyrimidine/purine-5'-nucleotide nucleosidase: THMIRHAM_19430.
Uridine <=> Uracil. Uridine + Orthophosphate <=> Uracil + alpha-D-Ribose 1-phosphate (R01876, EC 2.4.2.2). Catalysed by purine/pyrimidine-nucleoside phosphorylase: THMIRHAM_15370.
CMP => Cytidine. CMP + H2O <=> Cytidine + Orthophosphate (R00511, EC 3.1.3.5). Catalysed by 5'/3'-nucleotidase: surE.
CMP <=> CDP. ATP + CMP <=> ADP + CDP (R00512, EC 2.7.4.25). Catalysed by CMP/dCMP kinase: cmk (THMIRHAM_11360).
Cytidine <=> Cytosine. Cytidine + Orthophosphate <=> Cytosine + alpha-D-Ribose 1-phosphate (R02296, EC 2.4.2.2). Catalysed by purine/pyrimidine-nucleoside phosphorylase: THMIRHAM_15370.
dUMP => dUDP. ATP + dUMP <=> ADP + dUDP (R02098, EC 2.7.4.9). Catalysed by dTMP kinase: tmk.
dUMP => Deoxyuridine. dUMP + H2O <=> Deoxyuridine + Orthophosphate (R02102, EC 3.1.3.5). Catalysed by 5'/3'-nucleotidase: surE.
dCMP => Deoxycytidine. dCMP + H2O <=> Deoxycytidine + Orthophosphate (R01664, EC 3.1.3.5). Catalysed by 5'/3'-nucleotidase: surE.
dCMP <=> dCDP. ATP + dCMP <=> ADP + dCDP (R01665, EC 2.7.4.25). Catalysed by CMP/dCMP kinase: cmk.
dCTP => dUTP. dCTP + H2O <=> dUTP + Ammonia (R02325, EC 3.5.4.13). Catalysed by dCTP deaminase: dcd (THMIRHAM_14600).
dTMP => Thymidine. dTMP + H2O <=> Thymidine + Orthophosphate (R01569, EC 3.1.3.5). Catalysed by 5'/3'-nucleotidase: surE.
dTMP => Thymine. dTMP + H2O <=> Thymine + 2-Deoxy-D-ribose 1-phosphate (R12956, EC 3.2.2.10). Catalysed by pyrimidine/purine-5'-nucleotide nucleosidase: THMIRHAM_19430.
Thymidine <=> Thymine. Thymidine + Orthophosphate <=> Thymine + 2-Deoxy-D-ribose 1-phosphate (R01570, EC 2.4.2.2). Catalysed by purine/pyrimidine-nucleoside phosphorylase: THMIRHAM_15370.
dTTP => dTMP. dTTP + H2O <=> dTMP + Diphosphate (R11323, EC 3.6.1.-). Catalysed by nucleoside triphosphate pyrophosphatase: THMIRHAM_17240.
Adenosine <=> Adenine. Adenosine + Orthophosphate <=> Adenine + alpha-D-Ribose 1-phosphate (R01561, EC 2.4.2.1). Catalysed by purine-nucleoside/S-methyl-5'-thioadenosine phosphorylase / adenosine deaminase: THMIRHAM_13300; purine/pyrimidine-nucleoside phosphorylase: THMIRHAM_15370.
Xanthosine 5'-phosphate => Xanthosine. Xanthosine 5'-phosphate + H2O <=> Xanthosine + Orthophosphate (R02719, EC 3.1.3.5). Catalysed by 5'/3'-nucleotidase: surE.
Xanthosine <=> Xanthine. Xanthosine + Orthophosphate <=> Xanthine + alpha-D-Ribose 1-phosphate (R02297, EC 2.4.2.1). Catalysed by purine/pyrimidine-nucleoside phosphorylase: THMIRHAM_15370.
UTP => UMP. UTP + H2O <=> UMP + Diphosphate (R00662, EC 3.6.1.-). Catalysed by nucleoside triphosphate pyrophosphatase: THMIRHAM_17240.
CTP => CMP. CTP + H2O <=> CMP + Diphosphate (R00515, EC 3.6.1.-). Catalysed by nucleoside triphosphate pyrophosphatase: THMIRHAM_17240.
XTP => Xanthosine 5'-phosphate. XTP + H2O <=> Xanthosine 5'-phosphate + Diphosphate (R02720, EC 3.6.1.66). Catalysed by XTP/dITP diphosphohydrolase: rdgB (THMIRHAM_20790), THMIRHAM_21520.
dIDP <=> dITP. ATP + dIDP <=> ADP + dITP (R03530, EC 2.7.4.6). Catalysed by nucleoside-diphosphate kinase: ndk.
dITP => 2'-Deoxyinosine 5'-phosphate. dITP + H2O <=> 2'-Deoxyinosine 5'-phosphate + Diphosphate (R03531, EC 3.6.1.66). Catalysed by XTP/dITP diphosphohydrolase: rdgB, THMIRHAM_21520.
2'-Deoxyinosine 5'-phosphate => Deoxyinosine. 2'-Deoxyinosine 5'-phosphate + H2O <=> Deoxyinosine + Orthophosphate (R12958, EC 3.1.3.5). Catalysed by 5'/3'-nucleotidase: surE.
IDP <=> ITP. ATP + IDP <=> ADP + ITP (R00722, EC 2.7.4.6). Catalysed by nucleoside-diphosphate kinase: ndk.
dAMP <=> dADP. ATP + dAMP <=> ADP + dADP (R01547, EC 2.7.4.3). Catalysed by adenylate kinase: adk.
dAMP => Deoxyadenosine. dAMP + H2O <=> Deoxyadenosine + Orthophosphate (R02088, EC 3.1.3.5). Catalysed by 5'/3'-nucleotidase: surE.

[Modules complete in this genome]
Adenine ribonucleotide biosynthesis, IMP => ADP,ATP (M00049)
Guanine ribonucleotide biosynthesis, IMP => GDP,GTP (M00050)
Pyrimidine ribonucleotide biosynthesis, UMP => UDP/UTP,CDP/CTP (M00052)
Deoxyribonucleotide biosynthesis, ADP/GDP/CDP/UDP => dATP/dGTP/dCTP/dUTP (M00053)
Pyrimidine deoxyribonucleotide biosynthesis, UDP => dTTP (M00938)
